Exchange and demand reactions in an organism or community that the file does not name
Subsystem of Aliivibrio_sp_A21_bc65_testmultiplegenomes (TheMEMOLab/SalmonMicrobialGenomeAtlas_SMGA), a genome-scale metabolic model of an organism or community that the file does not name. It holds 7 reactions.

Boundary reactions, extracellular space, both ways: 2 Aminoethyl phosphonate; N-Acetylmuramate; Methane; Enterochelin; Fe-enterobactin; Tungstate.
Boundary reactions, cytosol, both ways: S-Adenosyl-4-methylthio-2-oxobutanoate.